ecoli_WT_Glc (lasillje/MSC-Thermo): Alternate Carbon Metabolism
Organism: an organism or community that the file does not name
53 reactions.
The model file names no subsystems; reactions are grouped by the subsystem or pathway that their identifiers have in BiGG, VMH, KEGG or MetaCyc, so a group may be only a fragment of its pathway.

- 2-Dehydro-D-gluconate + NADH + H+ <-> D-Gluconate + NAD+ in the cytosol. 2-dehydro-D-gluconate reductase (NADH), no gene assigned.
- 2-Dehydro-D-gluconate + NADPH + H+ <-> D-Gluconate + NADP+ in the cytosol. 2-dehydro-D-gluconate reductase (NADPH) (EC 1.1.1.215), no gene assigned.
- ATP C10H12N5O13P3 + D-Gluconate -> 6-Phospho-D-gluconate + ADP C10H12N5O10P2 + H+ in the cytosol. Gluconokinase (EC 2.7.1.12), no gene assigned.
- ru5p-D -> D-Arabinose 5-phosphate in the cytosol. Arabinose-5-phosphate isomerase (EC 5.3.1.13), no gene assigned.
- 2,5-diketo-D-gluconate + NADPH + H+ <-> 2-Dehydro-L-gulonate + NADP+ in the cytosol. 2,5-diketo-D-gluconate reductase, no gene assigned.
- 2-Dehydro-L-gulonate + NADH + H+ <-> idon-L + NAD+ in the cytosol. 2-dehydro-L-gulonate reductase (NADH), no gene assigned.
- 2-Dehydro-L-gulonate + NADPH + H+ <-> idon-L + NADP+ in the cytosol. 2-dehydro-L-gulonate reductase (NADPH), no gene assigned.
- 5-Dehydro-D-gluconate + NADH + H+ <-> idon-L + NAD+ in the cytosol. L-idonate 5-dehydrogenase (EC 1.1.1.264, 1.1.1.366), no gene assigned.
- 5-Dehydro-D-gluconate + NADPH + H+ <-> idon-L + NADP+ in the cytosol. L-indonate 5-dehydrogenase (NADP) (EC 1.1.1.264), no gene assigned.
- 2,5-diketo-D-gluconate + NADH + H+ <-> 5-Dehydro-D-gluconate + NAD+ in the cytosol. 2,5-diketo-D-gluconate reductase (NADH), no gene assigned.
- 2,5-diketo-D-gluconate + NADPH + H+ <-> 5-Dehydro-D-gluconate + NADP+ in the cytosol. 2,5-diketo-D-gluconate reductase (NADPH) (EC 1.1.1, 1.1.1.215), no gene assigned.
- D-Glucosamine 6-phosphate + H2O + 0.541707 H+ <-> D-Fructose 6-phosphate + Ammonia in the cytosol. Glucosamine-6-phosphate deaminase (EC 3.5.99.6), no gene assigned.
- Glycerol + NAD+ <-> Dihydroxyacetone + NADH + H+ in the cytosol. Glycerol dehydrogenase (EC 1.1.1.6), no gene assigned.
- Dihydroxyacetone + Phosphoenolpyruvate <-> Dihydroxyacetone phosphate + Pyruvate in the cytosol. Dihydroxyacetone phosphotransferase (EC 2.7.1.121), no gene assigned.
- Glycerol 3-phosphate + NADP+ <-> Dihydroxyacetone phosphate + NADPH + H+ in the cytosol. Glycerol-3-phosphate dehydrogenase (NADP) (EC 1.1.1.94), no gene assigned.
- Methylisocitrate <-> Pyruvate + Succinate in the cytosol. Methylisocitrate lyase (EC 4.1.3.30), no gene assigned.
- Propanoyl-CoA + Succinate <-> Propionate (n-C3:0) + Succinyl-CoA in the cytosol. Propanoyl-CoA: succinate CoA-transferase (EC 2.8.3.1), no gene assigned.
- ATP C10H12N5O13P3 + CoA + Propionate (n-C3:0) <-> ADP C10H12N5O10P2 + Phosphate + Propanoyl-CoA in the cytosol. Acetate-CoA ligase (ADP-forming) (EC 6.2.1.13), no gene assigned.
- H2O + Oxaloacetate + Propanoyl-CoA <-> 2-Methylcitrate + CoA + H+ in the cytosol. 2-methylcitrate synthase (EC 2.3.3.5), no gene assigned.
- 2-Methylcitrate <-> Cis-2-Methylaconitate + H2O in the cytosol. 2-methylcitrate dehydratase (EC 4.2.1.79), no gene assigned.
- (S)-Methylmalonyl-CoA + H2O <-> co2tot + Propanoyl-CoA in the cytosol. Methylmalonyl-CoA decarboxylase (EC 4.1.1.41, 4.1.1.9), no gene assigned.
- 2-Oxobutanoate + CoA <-> Formate + Propanoyl-CoA in the cytosol. 2-Oxobutanoate formate lyase (EC 2.3.1, 2.3.1.54), no gene assigned.
- Phosphate + Propanoyl-CoA <-> CoA + Propanoyl phosphate in the cytosol. Phosphate acetyltransferase (EC 2.3.1.222, 2.3.1.8), no gene assigned.
- ADP C10H12N5O10P2 + Propanoyl phosphate <-> ATP C10H12N5O13P3 + Propionate (n-C3:0) in the cytosol. Propionate kinase (EC 2.7.2.15), no gene assigned.
- Succinyl-CoA <-> (R)-Methylmalonyl-CoA in the cytosol. Methylmalonyl-CoA mutase (EC 5.4.99.2), no gene assigned.
- (R)-Methylmalonyl-CoA <-> (S)-Methylmalonyl-CoA in the cytosol. Methylmalonyl-CoA epimerase (EC 5.1.99.1), no gene assigned.
- Glycolate C2H3O3 + Ubiquinone-8 -> Glyoxylate + Ubiquinol-8 in the cytosol. Glycolate oxidase, no gene assigned.
- Glycolate C2H3O3 + Menaquinone 8 <-> Glyoxylate + Menaquinol 8 in the cytosol. Glycolate oxidase, no gene assigned.
- 2-Demethylmenaquinone 8 + Glycolate C2H3O3 <-> 2-Demethylmenaquinol 8 + Glyoxylate + 0.108272 H+ in the cytosol. Glycolate oxidase, no gene assigned.
- ATP C10H12N5O13P3 + Glycerol <-> ADP C10H12N5O10P2 + Glycerol 3-phosphate + H+ in the cytosol. Glycerol kinase (EC 2.7.1.30), no gene assigned.
- Hydroxypyruvate <-> 2-Hydroxy-3-oxopropanoate in the cytosol. Hydroxypyruvate isomerase (EC 5.3.1.22), no gene assigned.
- Hydroxypyruvate + NADH + H+ <-> (R)-Glycerate + NAD+ in the cytosol. Hydroxypyruvate reductase (NADH) (EC 1.1.1.26, 1.1.1.29, 1.1.1.81), no gene assigned.
- Hydroxypyruvate + NADPH + H+ <-> (R)-Glycerate + NADP+ in the cytosol. Hydroxypyruvate reductase (NADPH) (EC 1.1.1, 1.1.1.79, 1.1.1.81), no gene assigned.
- Alpha-D-Ribose 1-phosphate <-> Alpha-D-Ribose 5-phosphate in the cytosol. Phosphopentomutase (EC 5.4.2, 5.4.2.2, 5.4.2.7), no gene assigned.
- 2-Deoxy-D-ribose 1-phosphate <-> 2-Deoxy-D-ribose 5-phosphate in the cytosol. Phosphopentomutase 2 (deoxyribose) (EC 5.4.2.7), no gene assigned.
- 2-Deoxy-D-ribose 5-phosphate <-> Acetaldehyde + Glyceraldehyde 3-phosphate in the cytosol. Deoxyribose-phosphate aldolase (EC 4.1.2.4), no gene assigned.
- Acetaldehyde + H2O + NAD+ -> Acetate + NADH + 2 H+ in the cytosol. Aldehyde dehydrogenase (acetaldehyde, NAD) (EC 1.2.1.3, 1.2.1.5), no gene assigned.
- Maltose C12H22O11 + Maltotriose C18H32O16 <-> glc-D + Maltotetraose in the cytosol. Amylomaltase (maltotriose) (EC 2.4.1.25), no gene assigned.
- Maltose C12H22O11 + Maltotetraose <-> glc-D + Maltopentaose in the cytosol. Amylomaltase (maltotetraose) (EC 2.4.1.25), no gene assigned.
- Maltose C12H22O11 + Maltopentaose <-> glc-D + Maltohexaose in the cytosol. Amylomaltase (maltopentaose) (EC 2.4.1.25), no gene assigned.
- Maltose C12H22O11 + Maltohexaose <-> glc-D + Maltoheptaose in the cytosol. Amylomaltase (maltohexaose) (EC 2.4.1.25), no gene assigned.
- H2O + Maltotetraose <-> glc-D + Maltotriose C18H32O16 in the cytosol. Maltodextrin glucosidase (maltotetraose), no gene assigned.
- H2O + Maltopentaose <-> glc-D + Maltotetraose in the cytosol. Maltodextrin glucosidase (maltopentaose) (EC 3.2.1.20, 3.2.1.74), no gene assigned.
- H2O + Maltohexaose <-> glc-D + Maltopentaose in the cytosol. Maltodextrin glucosidase (maltohexaose) (EC 3.2.1.20), no gene assigned.
- H2O + Maltoheptaose <-> glc-D + Maltohexaose in the cytosol. Maltodextrin glucosidase (maltoheptaose) (EC 3.2.1.20), no gene assigned.
- H2O + Alpha,alpha'-Trehalose 6-phosphate <-> D-Glucose 6-phosphate + glc-D in the cytosol. Trehalose-6-phosphate hydrolase (EC 3.2.1.122, 3.2.1.93), no gene assigned.
- D-Glucose 1-phosphate <-> D-Glucose 6-phosphate in the cytosol. Phosphoglucomutase (EC 5.4.2.2, 5.4.2.5, 5.4.2.8), no gene assigned.
- D-Glucose 6-phosphate + UDPglucose <-> Alpha,alpha'-Trehalose 6-phosphate + UDP C9H11N2O12P2 + H+ in the cytosol. Alpha,alpha-trehalose-phosphate synthase (UDP-forming) (EC 2.4.1.15), no gene assigned.
- H2O + Alpha,alpha'-Trehalose 6-phosphate -> Phosphate + Trehalose in the cytosol. Trehalose-phosphatase (EC 3.1.3.12), no gene assigned.
- H2O + Trehalose -> 2 glc-D in the cytosol. Alpha,alpha-trehalase (EC 3.2.1.28), no gene assigned.
- Maltohexaose + Phosphate <-> D-Glucose 1-phosphate + Maltopentaose in the cytosol. Maltodextrin phosphorylase (maltohexaose) (EC 2.4.1.1), no gene assigned.
- Maltopentaose + Phosphate <-> D-Glucose 1-phosphate + Maltotetraose in the cytosol. Maltodextrin phosphorylase (maltopentaose) (EC 2.4.1.1), no gene assigned.
- Maltoheptaose + Phosphate <-> D-Glucose 1-phosphate + Maltohexaose in the cytosol. Maltodextrin phosphorylase (maltoheptaose) (EC 2.4.1.1), no gene assigned.